Nucleotide Salvage Pathway in an organism or community that the file does not name
Subsystem of E. coli iJR904 (bioasp/meneco-pp), a genome-scale metabolic model of an organism or community that the file does not name. It holds 82 reactions.
The model file names no subsystems; reactions are grouped by the subsystem or pathway that their identifiers have in BiGG, VMH, KEGG or MetaCyc, so a group may be only a fragment of its pathway.

1. 2',3'-cyclic-nucleotide phosphodiesterase (CMP) (periplasm) (23PDE4pp), EC 3.1.4.16
   2',3'-Cyclic CMP + H2O → 3 CMP C9H12N3O8P + H+  (periplasm)

2. 2',3'-cyclic-nucleotide phosphodiesterase (AMP) (periplasm) (23PDE7pp), EC 3.1.4.16
   2',3'-Cyclic AMP + H2O → 3 AMP C10H12N5O7P + H+  (periplasm)

3. 3'-nucleotidase (AMP) (periplasm) (3NTD7pp), EC 3.1.3.6
   3 AMP C10H12N5O7P + H2O → Adenosine + Phosphate  (periplasm)

4. 2',3'-cyclic-nucleotide phosphodiesterase (GMP) (periplasm) (23PDE9pp), EC 3.1.4.16
   2',3'-Cyclic GMP + H2O → Guanosine 3 phosphate C10H12N5O8P + H+  (periplasm)

5. 3'-nucleotidase (GMP) (periplasm) (3NTD9pp), EC 3.1.3.6
   Guanosine 3 phosphate C10H12N5O8P + H2O → Guanosine + Phosphate  (periplasm)

6. 3'-nucleotidase (UMP) (periplasm) (3NTD2pp), EC 3.1.3.6
   3 UMP C9H11N2O9P + H2O → Phosphate + Uridine  (periplasm)

7. Adenylate kinase (ADK1), EC 2.7.4.3
   AMP C10H12N5O7P + ATP C10H12N5O13P3 ⇌ 2 ADP C10H12N5O10P2  (cytosol)

8. AMP nucleosidase (AMPN), EC 3.2.2.4
   AMP C10H12N5O7P + H2O → Alpha-D-Ribose 5-phosphate + Adenine  (cytosol)

9. Adenine deaminase (ADD), EC 3.5.4.2
   Adenine + H2O + H+ → Hypoxanthine + Ammonium  (cytosol)

10. Hypoxanthine phosphoribosyltransferase (Hypoxanthine) (HXPRT), EC 2.4.2.8
   Hypoxanthine + 5-Phospho-alpha-D-ribose 1-diphosphate → IMP C10H11N4O8P + Diphosphate  (cytosol)

11. 5'-nucleotidase (IMP) (NTD11), EC 3.1.3.5, 3.1.3.99
   H2O + IMP C10H11N4O8P → Inosine + Phosphate  (cytosol)

12. Inosine hydrolase (INSH), EC 3.2.2.1, 3.2.2.2, 3.2.2.8
   H2O + Inosine → Hypoxanthine + rib-D  (cytosol)

13. Purine-nucleoside phosphorylase (Inosine) (PUNP5), EC 2.4.2.1, 2.4.2.15
   Inosine + Phosphate ⇌ Hypoxanthine + Alpha-D-Ribose 1-phosphate  (cytosol)

14. Purine-nucleoside phosphorylase (Adenosine) (PUNP1), EC 2.4.2.1
   Adenosine + Phosphate ⇌ Alpha-D-Ribose 1-phosphate + Adenine  (cytosol)

15. Purine-nucleoside phosphorylase (Deoxyadenosine) (PUNP2), EC 2.4.2.1
   dad-2 + Phosphate ⇌ Adenine + 2-Deoxy-D-ribose 1-phosphate  (cytosol)

16. Purine-nucleoside phosphorylase (Xanthosine) (PUNP7), EC 2.4.2.-, 2.4.2.1
   Phosphate + Xanthosine ⇌ Alpha-D-Ribose 1-phosphate + Xanthine  (cytosol)

17. Pyrimidine-nucleoside phosphorylase (uracil) (PYNP2r), EC 2.4.2.2, 2.4.2.3
   Phosphate + Uridine ⇌ Alpha-D-Ribose 1-phosphate + Uracil  (cytosol)

18. Xanthine dehydrogenase (XAND), EC 1.17.1.4
   H2O + Nicotinamide adenine dinucleotide + Xanthine → Urate C5H4N4O3 + H+ + Nicotinamide adenine dinucleotide - reduced  (cytosol)

19. Xanthine phosphoribosyltransferase (XPPT), EC 2.4.2.22, 2.4.2.8
   5-Phospho-alpha-D-ribose 1-diphosphate + Xanthine → Diphosphate + Xanthosine 5'-phosphate  (cytosol)

20. 5'-nucleotidase (XMP) (NTD10), EC 3.1.3.5
   H2O + Xanthosine 5'-phosphate → Xanthosine + Phosphate  (cytosol)

21. Xanthosine hydrolase (XTSNH), EC 3.2.2.1
   H2O + Xanthosine → Xanthine + rib-D  (cytosol)

22. Insosine kinase (INSK), EC 2.7.1.73
   ATP C10H12N5O13P3 + Inosine → IMP C10H11N4O8P + ADP C10H12N5O10P2 + H+  (cytosol)

23. Ap5A hydrolase (AP5AH), EC 3.6.1.61
   P1,P5-Bis(5'-adenosyl) pentaphosphate + H2O → ATP C10H12N5O13P3 + ADP C10H12N5O10P2 + 2 H+  (cytosol)

24. ATP amine hydrolysis (spontaneous) (ATPHs), EC 3.5.4.17, 3.5.4.18
   ATP C10H12N5O13P3 + H2O + H+ → ITP C10H11N4O14P3 + Ammonium  (cytosol)

25. Adentylate kinase (ITP) (ADK4)
   AMP C10H12N5O7P + ITP C10H11N4O14P3 ⇌ ADP C10H12N5O10P2 + IDP C10H11N4O11P2  (cytosol)

26. Nucleoside-triphosphatase (ITP) (NTP10), EC 3.6.1, 3.6.1.5
   H2O + ITP C10H11N4O14P3 → H+ + Phosphate + IDP C10H11N4O11P2  (cytosol)

27. Cytosine deaminase (CSND), EC 3.5.4.1
   Cytosine + H2O + H+ → Ammonium + Uracil  (cytosol)

28. Deoxyadenylate kinase (DADK), EC 2.7.4.11, 2.7.4.13, 2.7.4.3
   ATP C10H12N5O13P3 + DAMP C10H12N5O6P ⇌ ADP C10H12N5O10P2 + DADP C10H12N5O9P2  (cytosol)

29. Nucleoside-diphosphate kinase (ATP:dADP) (NDPK8), EC 2.7.4.6
   ATP C10H12N5O13P3 + DADP C10H12N5O9P2 ⇌ ADP C10H12N5O10P2 + DATP C10H12N5O12P3  (cytosol)

30. DATP amine hydrolysis (spontaneous) (DATPHs)
   DATP C10H12N5O12P3 + H2O + H+ → DITP(4-) + Ammonium  (cytosol)

31. Nucleoside-triphosphatase (dITP) (NTP11)
   DITP(4-) + H2O → DIDP; 2'-deoxyinosine-5'-diphosphate(3-) + H+ + Phosphate  (cytosol)

32. Nucleoside triphosphate pyrophosphorylase (ditp) (NTPP10), EC 3.6.1.-, 3.6.1.66
   DITP(4-) + H2O → H+ + DIMP C10H12N4O7P + Diphosphate  (cytosol)

33. 5'-nucleotidase (dIMP) (NTD12)
   DIMP C10H12N4O7P + H2O → Deoxyinosine + Phosphate  (cytosol)

34. Deoxycytidine deaminase (DCYTD), EC 3.5.4.5
   Deoxycytidine + H2O + H+ → Ammonium + Deoxyuridine  (cytosol)

35. Deoxyuridine kinase (ATP:Deoxyuridine) (DURIK1), EC 2.7.1.145, 2.7.1.21
   ATP C10H12N5O13P3 + Deoxyuridine → DUMP C9H11N2O8P + ADP C10H12N5O10P2 + H+  (cytosol)

36. 5'-nucleotidase (dUMP) (NTD1), EC 3.1.3.5, 3.1.3.89
   DUMP C9H11N2O8P + H2O → Phosphate + Deoxyuridine  (cytosol)

37. Uridylate kinase (dUMP) (URIDK2r), EC 2.7.4.13, 2.7.4.4, 2.7.4.9
   ATP C10H12N5O13P3 + DUMP C9H11N2O8P ⇌ ADP C10H12N5O10P2 + DUDP C9H11N2O11P2  (cytosol)

38. Gp4G hydrolase (GP4GH)
   P1,P4-Bis(5'-guanosyl) tetraphosphate + H2O → 2 H+ + 2 GDP C10H12N5O11P2  (cytosol)

39. GTP amine hydrolysis (spontaneous) (GTPHs)
   GTP C10H12N5O14P3 + H2O + H+ → XTP + Ammonium  (cytosol)

40. Nucleoside-triphosphatase (XTP) (NTP12), EC 3.6.1
   H2O + XTP → XDP + H+ + Phosphate  (cytosol)

41. Nucleoside triphosphate pyrophosphorylase (xtp) (NTPP11), EC 3.6.1.-, 3.6.1.66
   H2O + XTP → H+ + Diphosphate + Xanthosine 5'-phosphate  (cytosol)

42. Guanine phosphoribosyltransferase (GUAPRT), EC 2.4.2.22, 2.4.2.7, 2.4.2.8
   Guanine + 5-Phospho-alpha-D-ribose 1-diphosphate → GMP C10H12N5O8P + Diphosphate  (cytosol)

43. Guanylate kinase (GMP:ATP) (GK1), EC 2.7.4.8
   ATP C10H12N5O13P3 + GMP C10H12N5O8P ⇌ ADP C10H12N5O10P2 + GDP C10H12N5O11P2  (cytosol)

44. Nucleoside-diphosphate kinase (ATP:GDP) (NDPK1), EC 2.7.4.6
   ATP C10H12N5O13P3 + GDP C10H12N5O11P2 ⇌ ADP C10H12N5O10P2 + GTP C10H12N5O14P3  (cytosol)

45. Nicotinate-nucleotide adenylyltransferase (NNATr), EC 2.7.7.1, 2.7.7.18
   ATP C10H12N5O13P3 + H+ + Nicotinate D-ribonucleotide ⇌ Deamino-NAD+ + Diphosphate  (cytosol)

46. 5'-nucleotidase (XMP) (NTD10pp), EC 3.1.3.5
   H2O + Xanthosine 5'-phosphate → Xanthosine + Phosphate  (periplasm)

47. 5'-nucleotidase (IMP) (NTD11pp), EC 3.1.3.5, 3.1.3.99
   H2O + IMP C10H11N4O8P → Inosine + Phosphate  (periplasm)

48. 5'-nucleotidase (UMP) (NTD2pp), EC 3.1.3.5
   H2O + UMP C9H11N2O9P → Phosphate + Uridine  (periplasm)

49. 5'-nucleotidase (dCMP) (NTD3pp), EC 3.1.3.5, 3.1.3.89
   DCMP C9H12N3O7P + H2O → Phosphate + Deoxycytidine  (periplasm)

50. 5'-nucleotidase (CMP) (NTD4pp), EC 3.1.3.5, 3.1.3.91
   CMP C9H12N3O8P + H2O → Phosphate + Cytidine  (periplasm)

51. 5'-nucleotidase (dAMP) (NTD6), EC 3.1.3.5, 3.1.3.89
   DAMP C10H12N5O6P + H2O → Phosphate + dad-2  (cytosol)

52. 5'-nucleotidase (dAMP) (NTD6pp), EC 3.1.3.5, 3.1.3.89
   DAMP C10H12N5O6P + H2O → Phosphate + dad-2  (periplasm)

53. 5'-nucleotidase (dGMP) (NTD8pp), EC 3.1.3.5, 3.1.3.89
   DGMP C10H12N5O7P + H2O → Phosphate + Deoxyguanosine  (periplasm)

54. Nucleoside-triphosphatase (GTP) (NTP3), EC 3.6.1.15, 3.6.1.5, 3.6.5.1
   GTP C10H12N5O14P3 + H2O → H+ + Phosphate + GDP C10H12N5O11P2  (cytosol)

55. Nucleoside triphosphate pyrophosphorylase (gtp) (NTPP2), EC 3.6.1.-, 3.6.1.8, 3.6.1.9
   GTP C10H12N5O14P3 + H2O → H+ + GMP C10H12N5O8P + Diphosphate  (cytosol)

56. Nucleoside triphosphate pyrophosphorylase (atp) (NTPP6), EC 3.6.1.8, 3.6.1.9
   ATP C10H12N5O13P3 + H2O → H+ + Diphosphate + AMP C10H12N5O7P  (cytosol)

57. Nucleoside triphosphate pyrophosphorylase (dttp) (NTPP7), EC 3.6.1.19, 3.6.1.9
   DTTP C10H13N2O14P3 + H2O → H+ + DTMP C10H13N2O8P + Diphosphate  (cytosol)

58. 5'-nucleotidase (dTMP) (NTD5), EC 3.1.3.35, 3.1.3.5, 3.1.3.89
   DTMP C10H13N2O8P + H2O → Thymidine C10H14N2O5 + Phosphate  (cytosol)

59. Thymidine kinase (ATP:thymidine) (TMDK1), EC 2.7.1.145, 2.7.1.21
   ATP C10H12N5O13P3 + Thymidine C10H14N2O5 → ADP C10H12N5O10P2 + H+ + DTMP C10H13N2O8P  (cytosol)

60. Nucleoside triphosphate tripolyhydrolase (NTPTP2)
   GTP C10H12N5O14P3 + H2O → Guanosine + Inorganic triphosphate  (cytosol)

61. Ribonucleoside-diphosphate reductase (ADP) (RNDR1), EC 1.17.4.1
   ADP C10H12N5O10P2 + Reduced thioredoxin → H2O + Oxidized thioredoxin + DADP C10H12N5O9P2  (cytosol)

62. Ribonucleoside-diphosphate reductase (GDP) (glutaredoxin) (RNDR2b)
   GDP C10H12N5O11P2 + Glutaredoxin (reduced) → H2O + DGDP C10H12N5O10P2 + Glutaredoxin (oxidized)  (cytosol)

63. Deoxyguanylate kinase (dGMP:ATP) (DGK1), EC 2.7.4.12, 2.7.4.13, 2.7.4.8
   ATP C10H12N5O13P3 + DGMP C10H12N5O7P ⇌ ADP C10H12N5O10P2 + DGDP C10H12N5O10P2  (cytosol)

64. Nucleoside-diphosphate kinase (ATP:dGDP) (NDPK5), EC 2.7.4.6
   ATP C10H12N5O13P3 + DGDP C10H12N5O10P2 ⇌ ADP C10H12N5O10P2 + DGTP C10H12N5O13P3  (cytosol)

65. Nucleoside triphosphate pyrophosphorylase (dgtp) (NTPP1), EC 3.6.1.-, 3.6.1.19, 3.6.1.9
   DGTP C10H12N5O13P3 + H2O → DGMP C10H12N5O7P + H+ + Diphosphate  (cytosol)

66. Nucleoside triphosphate tripolyhydrolase (NTPTP1), EC 3.1.5.1
   DGTP C10H12N5O13P3 + H2O → Deoxyguanosine + Inorganic triphosphate  (cytosol)

67. Ribonucleoside-triphosphate reductase (ATP) (flavodoxin) (RNTR1c)
   ATP C10H12N5O13P3 + Flavodoxin (reduced) - obsolete → Flavodoxin (oxidized) - obsolete + H2O + DATP C10H12N5O12P3  (cytosol)

68. Ribonucleoside-triphosphate reductase (GTP) (flavodoxin) (RNTR2c)
   Flavodoxin (reduced) - obsolete + GTP C10H12N5O14P3 → Flavodoxin (oxidized) - obsolete + H2O + DGTP C10H12N5O13P3  (cytosol)

69. Ribonucleoside-triphosphate reductase (UTP) (flavodoxin) (RNTR4c)
   Flavodoxin (reduced) - obsolete + UTP C9H11N2O15P3 → Flavodoxin (oxidized) - obsolete + H2O + DUTP C9H11N2O14P3  (cytosol)

70. DUTP diphosphatase (DUTPDP), EC 3.6.1.-, 3.6.1.23, 3.6.1.9
   DUTP C9H11N2O14P3 + H2O → DUMP C9H11N2O8P + H+ + Diphosphate  (cytosol)

71. Uridine kinase (GTP:Uridine) (URIK2), EC 2.7.1.48
   GTP C10H12N5O14P3 + Uridine → H+ + UMP C9H11N2O9P + GDP C10H12N5O11P2  (cytosol)

72. UMP kinase (UMPK), EC 2.7.4.14, 2.7.4.22, 2.7.4.4
   ATP C10H12N5O13P3 + UMP C9H11N2O9P ⇌ ADP C10H12N5O10P2 + UDP C9H11N2O12P2  (cytosol)

73. Ribonucleoside-diphosphate reductase (UDP) (RNDR4), EC 1.17.4.1
   Reduced thioredoxin + UDP C9H11N2O12P2 → H2O + Oxidized thioredoxin + DUDP C9H11N2O11P2  (cytosol)

74. Ribonucleoside-diphosphate reductase (UDP) (glutaredoxin) (RNDR4b)
   Glutaredoxin (reduced) + UDP C9H11N2O12P2 → H2O + Glutaredoxin (oxidized) + DUDP C9H11N2O11P2  (cytosol)

75. Cytidylate kinase (CMP) (CYTK1), EC 2.7.4.14, 2.7.4.25
   ATP C10H12N5O13P3 + CMP C9H12N3O8P ⇌ ADP C10H12N5O10P2 + CDP C9H12N3O11P2  (cytosol)

76. Nucleoside-diphosphate kinase (ATP:CDP) (NDPK3), EC 2.7.4.6
   ATP C10H12N5O13P3 + CDP C9H12N3O11P2 ⇌ ADP C10H12N5O10P2 + CTP C9H12N3O14P3  (cytosol)

77. Nucleoside-triphosphatase (CTP) (NTP5), EC 3.6.1.15, 3.6.1.5
   CTP C9H12N3O14P3 + H2O → H+ + Phosphate + CDP C9H12N3O11P2  (cytosol)

78. Nucleoside triphosphate pyrophosphorylase (ctp) (NTPP4), EC 3.6.1.65, 3.6.1.8, 3.6.1.9
   CTP C9H12N3O14P3 + H2O → H+ + Diphosphate + CMP C9H12N3O8P  (cytosol)

79. 5'-nucleotidase (CMP) (NTD4), EC 3.1.3.5, 3.1.3.91
   CMP C9H12N3O8P + H2O → Phosphate + Cytidine  (cytosol)

80. Ribonucleoside-triphosphate reductase (CTP) (flavodoxin) (RNTR3c)
   CTP C9H12N3O14P3 + Flavodoxin (reduced) - obsolete → Flavodoxin (oxidized) - obsolete + H2O + DCTP C9H12N3O13P3  (cytosol)

81. Nucleoside triphosphate pyrophosphorylase (dctp) (NTPP3), EC 3.6.1.12, 3.6.1.65, 3.6.1.9
   DCTP C9H12N3O13P3 + H2O → H+ + Diphosphate + DCMP C9H12N3O7P  (cytosol)

82. Cytidylate kinase (dCMP) (CYTK2), EC 2.7.4.13, 2.7.4.14, 2.7.4.25
   ATP C10H12N5O13P3 + DCMP C9H12N3O7P ⇌ ADP C10H12N5O10P2 + DCDP C9H12N3O10P2  (cytosol)